muropeptide degradation in an organism or community that the file does not name
Subsystem of C_beijerinckii_13821 (DriesClose/Validation-PaRMMoSaHN), a genome-scale metabolic model of an organism or community that the file does not name. It holds 12 reactions and 2 genes.

reaction | equation | compartment | EC | gene rule | PMID
L-cysteinylglycine dipeptidase | H2O + Cys-Gly => Glycine + L-Cysteine | cytosol | 3.4.11.1, 3.4.1.1 | EGBHEG_04960 or EGBHEG_25265 | -
Nalpha-(beta-alanyl)-L-histidine hydrolase | H2O + Carnosine <=> beta-Alanine + L-Histidine | cytosol | 3.4.13.18 | EGBHEG_25265 | -
alpha-Aminobutyryl histidine hydrolase | H2O + Homocarnosine <=> L-Histidine + GABA | cytosol | 3.4.13.18 | EGBHEG_25265 | -
L-alanyl-gamma-L-glutamate peptidase | H2O + L-alanine-L-glutamate <=> L-Glutamate + L-Alanine | cytosol | 3.4.13.18 | EGBHEG_25265 | -
aminopeptidase | H2O + ala-L-asp-L => L-Aspartate + L-Alanine | cytosol | 3.4.13.18 | EGBHEG_25265 | -
aminopeptidase | H2O + Gly-Met => L-Methionine + Glycine | cytosol | 3.4.13.18 | EGBHEG_25265 | -
aminopeptidase | H2O + gly-asp-L => L-Aspartate + Glycine | cytosol | 3.4.13.18 | EGBHEG_25265 | -
aminopeptidase | H2O + Ala-Gln => L-Glutamine + L-Alanine | cytosol | 3.4.13.18 | EGBHEG_25265 | -
aminopeptidase | H2O + L-alanylglycine => L-Alanine + Glycine | cytosol | 3.4.13.18 | EGBHEG_25265 | -
aminopeptidase | H2O + Ala-His => L-Alanine + L-Histidine | cytosol | 3.4.13.18 | EGBHEG_25265 | -
aminopeptidase | H2O + Ala-Leu => L-Alanine + L-Leucine | cytosol | 3.4.13.18 | EGBHEG_25265 | -
aminopeptidase | H2O + Gly-Gln => L-Glutamine + Glycine | cytosol | 3.4.13.18 | EGBHEG_25265 | -

Genes: EGBHEG_04960, EGBHEG_25265